Reactions with no subsystem in Neisseria flavescens SK114
Subsystem of AGORA 1.03 Neisseria flavescens SK114, a genome-scale metabolic model of Neisseria flavescens SK114. It holds 8 reactions and 28 genes.

reaction | equation | compartment | EC | gene rule | PMID
ATPS4: ATP synthase (four protons for one ATP) | ADP [cytosol] + 4 H+ [extracellular space] + phosphate [cytosol] -> ATP [cytosol] + H2O [cytosol] + 3 H+ [cytosol] | several | - | 596320.3.peg.426 and 596320.3.peg.427 and 596320.3.peg.428 and 596320.3.peg.429 and 596320.3.peg.430 and 596320.3.peg.431 and 596320.3.peg.432 and 596320.3.peg.433 | -
CYTBD: cytochrome oxidase bd (ubiquinol-8: 2 protons) | 2 H+ [cytosol] + 0.5 O2 [cytosol] + Ubiquinol-8 [cytosol] -> H2O [cytosol] + 2 H+ [extracellular space] + Ubiquinone-8 [cytosol] | several | - | 596320.3.peg.1560 and 596320.3.peg.1561 and 596320.3.peg.1562 | -
FRDOr: ferredoxin oxidoreductase | Reduced ferredoxin + NADP+ <-> Oxidized ferredoxin + H+ + NADPH | cytosol | - | g.2606.peg.917 or g.2606.peg.460 | -
NADH6: NADH dehydrogenase (ubiquinone-8 & 3.5 protons) | 4.5 H+ [cytosol] + NADH [cytosol] + Ubiquinone-8 [cytosol] -> 3.5 H+ [extracellular space] + NAD+ [cytosol] + Ubiquinol-8 [cytosol] | several | 1.6.5.3 | (g.2606.peg.918 and unknown gene) or (g.2606.peg.1604 and g.2606.peg.1118 and g.2606.peg.1356 and g.2606.peg.1031 and g.2606.peg.1428 and g.2606.peg.1269 and g.2606.peg.1296 and g.2606.peg.1595 and g.2606.peg.1251 and g.2606.peg.1758 and g.2606.peg.1014 and g.2606.peg.1227 and g.2606.peg.1253 and g.2606.peg.1196) | -
NADH8: NADH dehydrogenase (demethylmenaquinone-8 & 2.8 protons) | 2-Demethylmenaquinone 8 [cytosol] + 3.8 H+ [cytosol] + NADH [cytosol] -> 2-Demethylmenaquinol 8 [cytosol] + 2.8 H+ [extracellular space] + NAD+ [cytosol] | several | 1.6.5.3 | unknown gene and g.2606.peg.918 | -
CYTBD2: cytochrome oxidase bd (menaquinol-8: 2 protons) | 2 H+ [cytosol] + Menaquinol 8 [cytosol] + 0.5 O2 [cytosol] -> H2O [cytosol] + 2 H+ [extracellular space] + Menaquinone 8 [cytosol] | several | - | 596320.3.peg.1560 and 596320.3.peg.1561 and 596320.3.peg.1562 | -
NADH7: NADH dehydrogenase (menaquinone-8 & 2 protons) | 3 H+ [cytosol] + Menaquinone 8 [cytosol] + NADH [cytosol] -> 2 H+ [extracellular space] + Menaquinol 8 [cytosol] + NAD+ [cytosol] | several | 1.6.5.3 | g.2606.peg.918 and unknown gene | -
biomass339 | 0.0030965 10-Formyltetrahydrofolate + 0.0030965 2-Demethylmenaquinone 8 + 0.0030965 5-Methyltetrahydrofolate + 0.0030965 acyl carrier protein + 0.025011 Peptidoglycan polymer (n subunits) + 0.0030965 Adenosylcobalamin + 0.42793 L-alanine + 0.0030965 S-Adenosyl-L-methionine + 0.2467 L-argininium(1+) + 0.20083 L-asparagine + 0.20083 L-aspartate(1-) + 40.1102 ATP + 0.0030965 calcium(2+) + 0.0030965 Chloride + 0.010648 cardiolipin (tetraoctadecanoyl, n-C18:0) + 0.010648 cardiolipin (14-methyl-hexadecanoyl, anteiso-C17) + 0.010648 cardiolipin (15-methyl-hexadecanoyl, iso-C17) + 0.0030965 CoA + 0.0030965 Co2+ + 0.025011 core oligosaccharide lipid A + 0.084104 CTP + 0.0030965 Cu2+ + 0.076146 L-cysteine + 0.016257 dATP + 0.015784 dCTP + 0.015784 dGTP + DNA replication + 0.016257 dTTP + 0.0030965 FAD + 0.0030965 Fe2+ + 0.0030965 Fe3+ + 0.21909 L-glutamine + 0.21909 L-glutamate(1-) + 0.50987 Glycine + 0.0030965 Reduced glutathione + 0.13541 GTP + 35.5403 H2O + 0.079264 L-histidine + 0.2418 L-isoleucine + 0.0030965 potassium + 0.37539 L-leucine + 0.28544 L-lysinium(1+) + 0.1278 L-methionine + 0.0030965 magnesium + 0.0030965 Mn2+ + 0.0030965 Menaquinone 8 + 0.0030965 NAD+ + 0.0030965 NADP+ + 0.010648 phosphatidylethanolamine (dioctadecanoyl, n-C18:0) + 0.010648 Phosphatidylethanolamine (14-methyl-hexadecanoyl, anteiso-C17) + 0.010648 Phosphatidylethanolamine (15-methyl-hexadecanoyl, iso-C17) + 0.010648 Phosphatidylglycerol (dioctadecanoyl, n-C18:0) + 0.010648 Phosphatidylglycerol (14-methyl-hexadecanoyl, anteiso-C17) + 0.010648 Phosphatidylglycerol (15-methyl-hexadecanoyl, iso-C17) + 0.15452 L-phenylalanine + 0.0030965 Protoheme + 0.18435 L-proline + Protein biosynthesis + 0.0030965 Putrescine + 0.0030965 Pyridoxal 5-phosphate + 0.0030965 Ubiquinone-8 + 0.0030965 Riboflavin + RNA transcription + 0.17946 L-serine + 0.0030965 Siroheme + 0.0030965 sulfate + 0.0030965 Spermidine + 0.0030965 5,6,7,8-Tetrahydrofolate + 0.0030965 Thiamine diphosphate + 0.21107 L-threonine + 0.047202 L-tryptophan + 0.12068 L-tyrosine + 0.025011 Undecaprenyl diphosphate + 0.090832 UTP + 0.35223 L-valine + 0.0030965 Zinc -> 0.025011 Peptidoglycan polymer (n-1 subunits) + 40 ADP + 0.0030965 apoprotein + Produced biomass + 0.0030965 Cobinamide + 0.0030965 5,6-Dimethylbenzimidazole + 40 H+ + 39.9969 phosphate + 0.4846 Diphosphate | cytosol | - | - | -

Genes: 596320.3.peg.426, 596320.3.peg.427, 596320.3.peg.428, 596320.3.peg.429, 596320.3.peg.430, 596320.3.peg.431, 596320.3.peg.432, 596320.3.peg.433, 596320.3.peg.1560, 596320.3.peg.1561, 596320.3.peg.1562, g.2606.peg.917, g.2606.peg.460, g.2606.peg.918, g.2606.peg.1604, g.2606.peg.1118, g.2606.peg.1356, g.2606.peg.1031, g.2606.peg.1428, g.2606.peg.1269, g.2606.peg.1296, g.2606.peg.1595, g.2606.peg.1251, g.2606.peg.1758, g.2606.peg.1014, g.2606.peg.1227, g.2606.peg.1253, g.2606.peg.1196